One subsystem of Generated by homology with MetaCyc database (JunGeng/Microbiota-D3), a genome-scale metabolic model of Lactobacillus gasseri ATCC 33323 = JCM 1131: 3 reactions and 5 genes.

1. acetyl-CoA C-acetyltransferase;acetoacetyl-CoA thiolase;acetyl-CoA acetyltransferase;acetoacetyl-CoA beta-ketothiolase, EC 2.3.1.9
   2 acetyl-CoA <-> acetoacetyl-CoA + CoA  (system)
   Genes: LGAS_RS06750 or LGAS_RS06745

2. acetate kinase, EC 2.7.2.1
   acetate + ATP <-> acetyl phosphate + ADP  (system)
   Genes: LGAS_RS06225 or LGAS_RS02115

3. phosphate acetyltransferase;phosphotransacetylase, EC 2.3.1.8
   acetyl-CoA + phosphate <-> acetyl phosphate + CoA  (system)
   Genes: pta

Subsystem: L-lysine fermentation to acetate and butanoate